Lactobacillus agilis strain Marseille (Tjmoutinho/Lactobacillus): Reactions with no subsystem (part 1 of 2)
Organism: Ligilactobacillus agilis
274 reactions and 208 genes.

1. N-Acyl-L-aspartate amidohydrolase (rxn00390_c), EC 3.5.1.15
   H2O + N-Acyl-L-aspartate ⇌ L-Aspartate + Carboxylic acid  (cytosol)
   Genes: 1601_._5_._peg_._361

2. aminopeptidase (rxn12637_c), EC 3.4.13.18
   H2O + gly-asp-L ⇌ Glycine + L-Aspartate  (cytosol)
   Genes: (1601_._5_._peg_._293 or 1601_._5_._peg_._427) or 1601_._5_._peg_._1975

3. Gly-Phe aminopeptidase (rxn12846_c), EC 3.4.11.2
   H2O + Gly-Phe ⇌ Glycine + L-Phenylalanine  (cytosol)
   Genes: (1601_._5_._peg_._293 or 1601_._5_._peg_._427) or 1601_._5_._peg_._1975

4. aminopeptidase (rxn12641_c), EC 3.4.13.18
   H2O + L-alanylglycine ⇌ Glycine + L-Alanine  (cytosol)
   Genes: (1601_._5_._peg_._293 or 1601_._5_._peg_._427) or 1601_._5_._peg_._1975

5. Gly-Try aminopeptidase (rxn12847_c), EC 3.4.11.2
   H2O + Gly-Tyr ⇌ Glycine + L-Tyrosine  (cytosol)
   Genes: (1601_._5_._peg_._293 or 1601_._5_._peg_._427) or 1601_._5_._peg_._1975

6. aminopeptidase (rxn12646_c), EC 3.4.13.18
   H2O + Gly-Gln ⇌ Glycine + L-Glutamine  (cytosol)
   Genes: (1601_._5_._peg_._293 or 1601_._5_._peg_._427) or 1601_._5_._peg_._1975

7. Gly-Cys aminopeptidase (rxn12844_c), EC 3.4.11.2
   H2O + Gly-Cys ⇌ Glycine + L-Cysteine  (cytosol)
   Genes: (1601_._5_._peg_._293 or 1601_._5_._peg_._427) or 1601_._5_._peg_._1975

8. methionyl aminopeptidase (rxn12634_c)
   H2O + gly-glu-L ⇌ L-Glutamate + Glycine  (cytosol)
   Genes: (1601_._5_._peg_._293 or 1601_._5_._peg_._427) or 1601_._5_._peg_._1975

9. 10-Formyltetrahydrofolate:L-glutamate ligase (ADP-forming) (rxn01210_c), EC 6.3.2.12, 6.3.2.17
   ATP + L-Glutamate + 10-Formyltetrahydrofolate → ADP + Phosphate + H+ + 10-Formyl-THF-L-glutamate  (cytosol)
   Genes: 1601_._5_._peg_._2059 and 1601_._5_._peg_._2059

10. methionyl aminopeptidase (rxn12640_c)
   H2O + ala-L-glu-L ⇌ L-Glutamate + L-Alanine  (cytosol)
   Genes: (1601_._5_._peg_._293 or 1601_._5_._peg_._427) or 1601_._5_._peg_._1975

11. 4-Hydroxy-L-glutamate:2-oxoglutarate aminotransferase (rxn02339_c), EC 2.6.1.23
   2-Oxoglutarate + 4-Hydroxy-L-glutamate ⇌ L-Glutamate + 4-Hydroxy-2-oxoglutarate  (cytosol)
   Genes: 1601_._5_._peg_._1834 or 1601_._5_._peg_._839 or 1601_._5_._peg_._918 or 1601_._5_._peg_._96

12. ATP:L-glutamate 1-phosphotransferase (rxn00181_c), EC 2.7.2.13
   ATP + L-Glutamate + H+ ⇌ ADP + L-Glutamyl 1-phosphate  (cytosol)
   Genes: 1601_._5_._peg_._1125

13. GramPositiveBiomass auto biomass (bio1)
   41.2914 ATP + 0.00793966 NAD + 0.00793966 NADP + 0.00793966 CoA + 0.00793966 FAD + 0.00793966 Pyridoxal phosphate + 0.00793966 S-Adenosyl-L-methionine + 0.261005 L-Glutamate + 0.00793966 Heme + 0.00793966 Mn2+ + 0.409331 Glycine + 0.00793966 Zn2+ + 0.267561 L-Alanine + 0.0424026 GTP + 0.323695 L-Lysine + 0.148326 L-Aspartate + 0.00793966 GSH + 0.00793966 Sulfate + 0.193398 L-Arginine + 0.0261242 CTP + 0.261005 L-Glutamine + 0.216753 L-Serine + 0.00793966 TPP + 0.00793966 Cu2+ + 0.113498 L-Methionine + 0.0282247 UTP + 0.00793966 Ca2+ + 0.0544956 L-Tryptophan + 0.176189 L-Phenylalanine + 41.257 H+ + 0.11104 L-Tyrosine + 0.056954 L-Cysteine + 0.00793966 Tetrahydrofolate + 0.00793966 Cl- + 0.34746 L-Leucine + 0.0156631 dATP + 0.00793966 Putrescine + 0.0819482 L-Histidine + 0.161028 L-Proline + 0.148326 L-Asparagine + 0.00793966 Co2+ + 0.307716 L-Valine + 0.186842 L-Threonine + 0.00793966 Calomide + 0.00793966 10-Formyltetrahydrofolate + 0.00793966 K+ + 0.00793966 Riboflavin + 0.0112125 dGTP + 0.00793966 Mg + 0.00793966 Spermidine + 0.270429 L-Isoleucine + 0.00793966 5-Methyltetrahydrofolate + 0.0112125 dCTP + 0.0156631 TTP + 0.00793966 Siroheme + 0.00180606 Bactoprenyl diphosphate + 0.00793966 Fe2+ + 0.00793966 fe3 + 0.00180606 tcam + 0.00793966 ACP + 0.00793966 2-Demethylmenaquinone 8 + 0.00793966 Menaquinone 8 + 0.00858713 phosphatidylethanolamine dioctadecanoyl + 0.00858713 Phosphatidylglycerol dioctadecanoyl + 0.00793966 Ubiquinone-8 + 0.00180606 Peptidoglycan polymer (n subunits) + 0.00180606 glycerol teichoic acid (n=45), linked, unsubstituted + 0.00180606 glycerol teichoic acid (n=45), linked, D-ala substituted + 0.00180606 glycerol teichoic acid (n=45), linked, glucose substituted + 0.00858713 Diisoheptadecanoylphosphatidylethanolamine + 0.00858713 Dianteisoheptadecanoylphosphatidylethanolamine + 0.00858713 Diisoheptadecanoylphosphatidylglycerol + 0.00858713 Dianteisoheptadecanoylphosphatidylglycerol + 0.00180606 Stearoyllipoteichoic acid (n=24), linked, unsubstituted + 0.00180606 Isoheptadecanoyllipoteichoic acid (n=24), linked, unsubstituted + 0.00180606 Anteisoheptadecanoyllipoteichoic acid (n=24), linked, unsubstituted + 0.00180606 Stearoyllipoteichoic acid (n=24), linked, glucose substituted + 0.00180606 Isoheptadecanoyllipoteichoic acid (n=24), linked, glucose substituted + 0.00180606 Anteisoheptadecanoyllipoteichoic acid (n=24), linked, glucose substituted + 0.00180606 Stearoyllipoteichoic acid (n=24), linked, N-acetyl-D-glucosamine + 0.00180606 Isoheptadecanoyllipoteichoic acid (n=24), linked, N-acetyl-D-glucosamine + 0.00180606 Anteisoheptadecanoyllipoteichoic acid (n=24), linked, N-acetyl-D-glucosamine + 0.00180606 Stearoyllipoteichoic acid (n=24), linked, D-alanine substituted + 0.00180606 Isoheptadecanoyllipoteichoic acid (n=24), linked, D-alanine substituted + 0.00180606 Anteisoheptadecanoyllipoteichoic acid (n=24), linked, D-alanine substituted + 0.00858713 Stearoylcardiolipin (B. subtilis) + 0.00858713 Isoheptadecanoylcardiolipin (B. subtilis) + 0.00858713 Anteisoheptadecanoylcardiolipin (B. subtilis) + Protein biosynthesis + DNA replication + RNA transcription → 45.354 H2O + 41.257 ADP + 41.2491 Phosphate + 0.184898 PPi + 0.00793966 Dimethylbenzimidazole + 0.00793966 Cobinamide + Biomass + 0.00793966 apo-ACP + 0.00722423 Peptidoglycan polymer (n-1 subunits)  (cytosol)

14. Peptidoglycan subunit synthesis (rxn10199_c)
   Undecaprenyl-diphospho-N-acetylmuramoyl--N-acetylglucosamine-L-ala-D-glu-meso-2-6-diaminopimeloyl-D-ala-D-ala + Peptidoglycan polymer (n-1 subunits) ⇌ Bactoprenyl diphosphate + Peptidoglycan polymer (n subunits)  (cytosol)
   Genes: 1601_._5_._peg_._1561 or 1601_._5_._peg_._1635 or 1601_._5_._peg_._1830 or 1601_._5_._peg_._501

15. Teichoic acid (glucose substituted) export (rxn10195_c), EC 3.6.3.40
   Prenol-45n teichoic acid-glucose substituted + Peptidoglycan polymer (n-1 subunits) → H+ + Undecaprenylphosphate + glycerol teichoic acid (n=45), linked, glucose substituted  (cytosol)

16. Teichoic acid (D-alanine substituted) export (rxn10196_c), EC 3.6.3.40
   Prenol-45n teichoic acid-alanine substituted + Peptidoglycan polymer (n-1 subunits) → H+ + Undecaprenylphosphate + glycerol teichoic acid (n=45), linked, D-ala substituted  (cytosol)

17. Teichoic acid (unsubstituted) export (rxn10194_c), EC 3.6.3.40
   Prenol-45n teichoic acid + Peptidoglycan polymer (n-1 subunits) → H+ + Undecaprenylphosphate + glycerol teichoic acid (n=45), linked, unsubstituted  (cytosol)

18. methionyl aminopeptidase (rxn12644_c)
   H2O + ala-L-Thr-L ⇌ L-Alanine + L-Threonine  (cytosol)
   Genes: (1601_._5_._peg_._293 or 1601_._5_._peg_._427) or 1601_._5_._peg_._1975

19. aminopeptidase (rxn12639_c), EC 3.4.13.18
   H2O + Ala-Gln ⇌ L-Alanine + L-Glutamine  (cytosol)
   Genes: (1601_._5_._peg_._293 or 1601_._5_._peg_._427) or 1601_._5_._peg_._1975

20. aminopeptidase (rxn12633_c), EC 3.4.13.18
   H2O + ala-L-asp-L ⇌ L-Alanine + L-Aspartate  (cytosol)
   Genes: (1601_._5_._peg_._293 or 1601_._5_._peg_._427) or 1601_._5_._peg_._1975

21. aminopeptidase (rxn12642_c), EC 3.4.13.18
   H2O + Ala-His ⇌ L-Alanine + L-Histidine  (cytosol)
   Genes: (1601_._5_._peg_._293 or 1601_._5_._peg_._427) or 1601_._5_._peg_._1975

22. methionyl aminopeptidase (rxn12636_c)
   H2O + H+ + met-L-ala-L ⇌ L-Alanine + L-Methionine  (cytosol)
   Genes: (1601_._5_._peg_._293 or 1601_._5_._peg_._427) or 1601_._5_._peg_._1975

23. aminopeptidase (rxn12635_c), EC 3.4.13.18
   H2O + Gly-Met ⇌ Glycine + L-Methionine  (cytosol)
   Genes: (1601_._5_._peg_._293 or 1601_._5_._peg_._427) or 1601_._5_._peg_._1975

24. Gly-Leu aminopeptidase (rxn12845_c), EC 3.4.11.2
   H2O + Gly-Leu ⇌ Glycine + L-Leucine  (cytosol)
   Genes: (1601_._5_._peg_._293 or 1601_._5_._peg_._427) or 1601_._5_._peg_._1975

25. Glycodeoxycholate amidohydrolase (rxn03094_c), EC 3.5.1.24
   H2O + Glycodeoxycholate ⇌ Glycine + Deoxycholate  (cytosol)
   Genes: 1601_._5_._peg_._1858 or 1601_._5_._peg_._277

26. methionyl aminopeptidase (rxn12645_c)
   H2O + gly-asn-L ⇌ Glycine + L-Asparagine  (cytosol)
   Genes: (1601_._5_._peg_._293 or 1601_._5_._peg_._427) or 1601_._5_._peg_._1975

27. Taurodeoxycholate amidohydrolase (rxn03095_c), EC 3.5.1.24
   H2O + Taurodeoxycholate ⇌ Taurine + Deoxycholate  (cytosol)
   Genes: 1601_._5_._peg_._1858 or 1601_._5_._peg_._277

28. L-Histidinol:NAD+ oxidoreductase (rxn00859_c), EC 1.1.1.23
   H2O + 2 NAD + L-Histidinol ⇌ 2 NADH + 3 H+ + L-Histidine  (cytosol)
   Genes: 1601_._5_._peg_._11

29. thiazole phosphate synthesis (rxn09310_c)
   ATP + L-Tyrosine + L-Cysteine + 1-deoxy-D-xylulose5-phosphate → H2O + CO2 + PPi + AMP + L-Alanine + 2 H+ + 4-Methyl-5--2-phosphoethyl-thiazole + 4-Hydroxy-benzylalcohol  (cytosol)
   Genes: 1601_._5_._peg_._2021

30. O-Acylcarnitine acylhydrolase (rxn06062_c), EC 3.1.1.28
   H2O + O-Acylcarnitine ⇌ Carboxylic acid + H+ + Carnitine  (cytosol)
   Genes: 1601_._5_._peg_._650

31. Acyl-CoA hydrolase (rxn05824_c), EC 3.1.2.18, 3.1.2.19, 3.1.2.20
   H2O + Acyl-CoA ⇌ CoA + Carboxylic acid + 2 H+  (cytosol)
   Genes: 1601_._5_._peg_._797

32. rxn07056 (rxn07056_c), EC 3.5.1.1, 3.5.1.12, 3.5.1.19
   H2O + Amide ⇌ NH3 + Carboxylic acid  (cytosol)
   Genes: 1601_._5_._peg_._504

33. citrate hydroxymutase (rxn00973_c), EC 4.2.1.3
   Citrate ⇌ Isocitrate  (cytosol)
   Genes: 1601_._5_._peg_._1010

34. [Acyl-carrier-protein] acetyltransferase (rxn05457_c)
   CoA + Myristoyl-ACP ⇌ Myristoyl-CoA + ACP  (cytosol)
   Genes: 1601_._5_._peg_._537

35. stearyl-ACP:[acyl-carrier-protein] transferase (rxn05459_c), EC 2.3.1.3
   CoA + H+ + Octodecanoyl-ACP ⇌ strcoa + ACP  (cytosol)
   Genes: 1601_._5_._peg_._537

36. 13-methyl-tetra-decanoyl-ACP:[acyl-carrier-protein] transferase (rxn05453_c), EC 2.3.1.0
   CoA + 2 H+ + 13-methyl-tetra-decanoyl-ACP ⇌ fa3coa + ACP  (cytosol)
   Genes: 1601_._5_._peg_._537

37. 2-methylbutanoyl-CoA:[acyl-carrier-protein] transferase (rxn05358_c), EC 2.3.1.0
   2-Methylbutyryl-CoA + ACP ⇌ CoA + H+ + 2-methylbutyryl-ACP  (cytosol)
   Genes: 1601_._5_._peg_._537

38. 4-methyl-3-oxo-hexanoyl-ACP:malonyl-[acyl-carrier-protein] C-acyltransferase (decarboxylating) (rxn05359_c), EC 2.3.1.0
   Malonyl-acyl-carrierprotein- + 2-methylbutyryl-ACP → CO2 + ACP + 4-methyl-3-oxo-hexanoyl-ACP  (cytosol)
   Genes: (1601_._5_._peg_._1246 or 1601_._5_._peg_._539) and 1601_._5_._peg_._535

39. 2-methylpropionyl-CoA:[acyl-carrier-protein] transferase (rxn05408_c), EC 2.3.1.0
   Isobutyryl-CoA + ACP ⇌ CoA + H+ + isobutyryl-ACP  (cytosol)
   Genes: 1601_._5_._peg_._537

40. 2-methylpropionyl-ACP:malonyl-[acyl-carrier-protein] C-acyltransferase (decarboxylating) (rxn05409_c), EC 2.3.1.0
   Malonyl-acyl-carrierprotein- + isobutyryl-ACP → CO2 + ACP + 4-methyl-3-oxo-pentanoyl-ACP  (cytosol)
   Genes: (1601_._5_._peg_._1246 or 1601_._5_._peg_._539) and 1601_._5_._peg_._535

41. 14-methyl-hexa-decanoyl-ACP:[acyl-carrier-protein] transferase (rxn05452_c), EC 2.3.1.0
   CoA + 2 H+ + 14-methyl-hexa-decanoyl-ACP ⇌ fa12coa + ACP  (cytosol)
   Genes: 1601_._5_._peg_._537

42. anteisoheptadecanoyl-1-acylglycerol-3-phosphate O-acyltransferase (rxn10215_c), EC 2.3.1.51
   fa12coa + 1-anteisoheptadecanoyl-sn-glycerol 3-phosphate → CoA + H+ + 1,2-dianteisoheptadecanoyl-sn-glycerol 3-phosphate  (cytosol)

43. anteisoheptadecanoyl-Diacylglycerol kinase (rxn10254_c), EC 2.7.1.107
   ATP + 1,2-Dianteisoheptadecanoyl-sn-glycerol ⇌ ADP + 1,2-dianteisoheptadecanoyl-sn-glycerol 3-phosphate  (cytosol)
   Genes: 1601_._5_._peg_._1657

44. anteisoheptadecanoyl-phosphatidate cytidylyltransferase (rxn10221_c), EC 2.7.7.41
   CTP + 1,2-dianteisoheptadecanoyl-sn-glycerol 3-phosphate ⇌ PPi + H+ + CDP-1,2-dianteisoheptadecanoylglycerol  (cytosol)
   Genes: 1601_._5_._peg_._570

45. anteisoheptadecanoyl-CDPdiacylglycerol:sn-glycerol-3-phosphate 3-phosphatidyltransferase (rxn10260_c), EC 2.7.8.5
   Glycerol-3-phosphate + CDP-1,2-dianteisoheptadecanoylglycerol ⇌ CMP + Dianteisoheptadecanoylphosphatidylglycerophosphate  (cytosol)
   Genes: 1601_._5_._peg_._639

46. anteisoheptadecanoyl-Phosphatidylglycerophosphate phosphohydrolase (rxn10266_c), EC 3.1.3.27
   H2O + Dianteisoheptadecanoylphosphatidylglycerophosphate → Phosphate + H+ + Dianteisoheptadecanoylphosphatidylglycerol  (cytosol)

47. anteisoheptadecanoyl-cardiolipin synthase (rxn10338_c)
   2 Dianteisoheptadecanoylphosphatidylglycerol → Glycerol + Anteisoheptadecanoylcardiolipin (B. subtilis)  (cytosol)

48. anteisoheptadecanoyl-CDPdiacylglycerol-serine O-phosphatidyltransferase (rxn10227_c), EC 2.7.8.8
   L-Serine + CDP-1,2-dianteisoheptadecanoylglycerol → CMP + 2 H+ + Dianteisoheptadecanoylphosphatidylserine  (cytosol)

49. anteisoheptadecanoyl-phosphatidylserine decarboxylase (rxn10233_c), EC 4.1.1.65
   2 H+ + Dianteisoheptadecanoylphosphatidylserine → CO2 + Dianteisoheptadecanoylphosphatidylethanolamine  (cytosol)

50. anteisoheptadecanoyl-glycerol-3-phosphate O-acyltransferase (rxn10206_c), EC 2.3.1.15
   Glycerol-3-phosphate + fa12coa → CoA + 1-anteisoheptadecanoyl-sn-glycerol 3-phosphate  (cytosol)

51. 12-methyl-tetra-decanoyl-ACP:[acyl-carrier-protein] transferase (rxn05451_c), EC 2.3.1.0
   CoA + 2 H+ + 12-methyl-tetra-decanoyl-ACP ⇌ fa4coa + ACP  (cytosol)
   Genes: 1601_._5_._peg_._537

52. 12-methyl-tridecanoyl-ACP:[acyl-carrier-protein] transferase (rxn05455_c), EC 2.3.1.0
   CoA + 2 H+ + 12-methyl-tridecanoyl-ACP ⇌ fa1coa + ACP  (cytosol)
   Genes: 1601_._5_._peg_._537

53. 15-methyl-hexa-decanoyl-ACP:[acyl-carrier-protein] transferase (rxn05454_c), EC 2.3.1.0
   CoA + 2 H+ + 15-methyl-hexa-decanoyl-ACP ⇌ fa11coa + ACP  (cytosol)
   Genes: 1601_._5_._peg_._537

54. isoheptadecanoyl-1-acylglycerol-3-phosphate O-acyltransferase (rxn10214_c), EC 2.3.1.51
   fa11coa + 1-isoheptadecanoyl-sn-glycerol 3-phosphate → CoA + H+ + 1,2-diisoheptadecanoyl-sn-glycerol 3-phosphate  (cytosol)

55. isoheptadecanoyl-Diacylglycerol kinase (rxn10253_c), EC 2.7.1.107
   ATP + 1,2-Diisoheptadecanoyl-sn-glycerol ⇌ ADP + 1,2-diisoheptadecanoyl-sn-glycerol 3-phosphate  (cytosol)
   Genes: 1601_._5_._peg_._1657

56. isoheptadecanoyl-phosphatidate cytidylyltransferase (rxn10220_c), EC 2.7.7.41
   CTP + 1,2-diisoheptadecanoyl-sn-glycerol 3-phosphate ⇌ PPi + H+ + CDP-1,2-diisoheptadecanoylglycerol  (cytosol)
   Genes: 1601_._5_._peg_._570

57. isoheptadecanoyl-CDPdiacylglycerol:sn-glycerol-3-phosphate 3-phosphatidyltransferase (rxn10259_c), EC 2.7.8.5
   Glycerol-3-phosphate + CDP-1,2-diisoheptadecanoylglycerol ⇌ CMP + Diisoheptadecanoylphosphatidylglycerophosphate  (cytosol)
   Genes: 1601_._5_._peg_._639

58. isoheptadecanoyl-Phosphatidylglycerophosphate phosphohydrolase (rxn10265_c), EC 3.1.3.27
   H2O + Diisoheptadecanoylphosphatidylglycerophosphate → Phosphate + H+ + Diisoheptadecanoylphosphatidylglycerol  (cytosol)

59. isoheptadecanoyl-cardiolipin synthase (rxn10337_c)
   2 Diisoheptadecanoylphosphatidylglycerol → Glycerol + Isoheptadecanoylcardiolipin (B. subtilis)  (cytosol)

60. isoheptadecanoyl-CDPdiacylglycerol-serine O-phosphatidyltransferase (rxn10226_c), EC 2.7.8.8
   L-Serine + CDP-1,2-diisoheptadecanoylglycerol → CMP + 2 H+ + Diisoheptadecanoylphosphatidylserine  (cytosol)

61. isoheptadecanoyl-phosphatidylserine decarboxylase (rxn10232_c), EC 4.1.1.65
   2 H+ + Diisoheptadecanoylphosphatidylserine → CO2 + Diisoheptadecanoylphosphatidylethanolamine  (cytosol)

62. isoheptadecanoyl-glycerol-3-phosphate O-acyltransferase (rxn10205_c), EC 2.3.1.15
   Glycerol-3-phosphate + fa11coa → CoA + 1-isoheptadecanoyl-sn-glycerol 3-phosphate  (cytosol)

63. 14-methyl-pentadecanoyl-ACP:[acyl-carrier-protein] transferase (rxn05456_c), EC 2.3.1.0
   CoA + 2 H+ + 14-methyl-pentadecanoyl-ACP ⇌ fa6coa + ACP  (cytosol)
   Genes: 1601_._5_._peg_._537

64. 3-methylbutanoyl-CoA:[acyl-carrier-protein] transferase (rxn05383_c), EC 2.3.1.0
   Isovaleryl-CoA + ACP ⇌ CoA + H+ + isovaleryl-ACP  (cytosol)
   Genes: 1601_._5_._peg_._537

65. 3-methylbutanoyl-ACP:malonyl-[acyl-carrier-protein] C-acyltransferase (decarboxylating) (rxn05384_c), EC 2.3.1.0
   Malonyl-acyl-carrierprotein- + isovaleryl-ACP → CO2 + ACP + 5-methyl-3-oxo-hexanoyl-ACP  (cytosol)
   Genes: (1601_._5_._peg_._1246 or 1601_._5_._peg_._539) and 1601_._5_._peg_._535

66. 5-methyl-3-oxo-hexanoyl-ACP:NADP+ oxidoreductase (rxn05385_c), EC 1.1.1.0
   NADPH + H+ + 5-methyl-3-oxo-hexanoyl-ACP → NADP + 5-methyl-3-hydroxy-hexanoyl-ACP  (cytosol)

67. 5-methyl-3-hydroxy-hexanoyl-ACP hydro-lyase (rxn05386_c), EC 4.2.1.0
   5-methyl-3-hydroxy-hexanoyl-ACP → H2O + 5-methyl-trans-hex-2-enoyl-ACP  (cytosol)

68. 5-methyl-trans-hex-2-enoyl-ACP:NAD+ oxidoreductase (A-specific) (rxn05439_c), EC 1.3.1.0
   NADH + H+ + 5-methyl-trans-hex-2-enoyl-ACP → NAD + 5-methyl-hexanoyl-ACP  (cytosol)
   Genes: 1601_._5_._peg_._529

69. 5-methyl-hexanoyl-ACP:malonyl-[acyl-carrier-protein] C-acyltransferase (decarboxylating) (rxn05388_c), EC 2.3.1.0
   Malonyl-acyl-carrierprotein- + 5-methyl-hexanoyl-ACP → CO2 + ACP + 7-methyl-3-oxo-octanoyl-ACP  (cytosol)
   Genes: (1601_._5_._peg_._1246 or 1601_._5_._peg_._539) and 1601_._5_._peg_._535

70. 7-methyl-3-oxo-octanoyl-ACP:NADP+ oxidoreductase (rxn05389_c), EC 1.1.1.0
   NADPH + H+ + 7-methyl-3-oxo-octanoyl-ACP → NADP + 7-methyl-3-hydroxy-octanoyl-ACP  (cytosol)

71. 7-methyl-3-hydroxy-octanoyl-ACP hydro-lyase (rxn05390_c), EC 4.2.1.0
   7-methyl-3-hydroxy-octanoyl-ACP → H2O + 7-methyl-trans-oct-2-enoyl-ACP  (cytosol)

72. 7-methyl-trans-oct-2-enoyl-ACP:NAD+ oxidoreductase (A-specific) (rxn05440_c), EC 1.3.1.0
   NADH + H+ + 7-methyl-trans-oct-2-enoyl-ACP → NAD + 7-methyl-octanoyl-ACP  (cytosol)
   Genes: 1601_._5_._peg_._529

73. 7-methyl-octanoyl-ACP:malonyl-[acyl-carrier-protein] C-acyltransferase (decarboxylating) (rxn05392_c), EC 2.3.1.0
   Malonyl-acyl-carrierprotein- + 7-methyl-octanoyl-ACP → CO2 + ACP + 9-methyl-3-oxo-decanoyl-ACP  (cytosol)
   Genes: (1601_._5_._peg_._1246 or 1601_._5_._peg_._539) and 1601_._5_._peg_._535

74. 9-methyl-3-oxo-decanoyl-ACP:NADP+ oxidoreductase (rxn05393_c), EC 1.1.1.0
   NADPH + H+ + 9-methyl-3-oxo-decanoyl-ACP → NADP + 9-methyl-3-hydroxy-decanoyl-ACP  (cytosol)

75. 9-methyl-3-hydroxy-decanoyl-ACP hydro-lyase (rxn05394_c), EC 4.2.1.0
   9-methyl-3-hydroxy-decanoyl-ACP → H2O + 9-methyl-trans-dec-2-enoyl-ACP  (cytosol)

76. 9-methyl-trans-dec-2-enoyl-ACP:NAD+ oxidoreductase (A-specific) (rxn05441_c), EC 1.3.1.0
   NADH + H+ + 9-methyl-trans-dec-2-enoyl-ACP → NAD + 9-methyl-decanoyl-ACP  (cytosol)
   Genes: 1601_._5_._peg_._529

77. 9-methyl-decanoyl-ACP:malonyl-[acyl-carrier-protein] C-acyltransferase (decarboxylating) (rxn05396_c), EC 2.3.1.0
   Malonyl-acyl-carrierprotein- + 9-methyl-decanoyl-ACP → CO2 + ACP + 11-methyl-3-oxo-dodecanoyl-ACP  (cytosol)
   Genes: (1601_._5_._peg_._1246 or 1601_._5_._peg_._539) and 1601_._5_._peg_._535

78. 11-methyl-3-oxo-dodecanoyl-ACP:NADP+ oxidoreductase (rxn05397_c), EC 1.1.1.0
   NADPH + H+ + 11-methyl-3-oxo-dodecanoyl-ACP → NADP + 11-methyl-3-hydroxy-dodecanoyl-ACP  (cytosol)

79. 11-methyl-3-hydroxy-dodecanoyl-ACP hydro-lyase (rxn05398_c), EC 4.2.1.0
   11-methyl-3-hydroxy-dodecanoyl-ACP → H2O + 11-methyl-trans-dodec-2-enoyl-ACP  (cytosol)

80. 11-methyl-trans-dodec-2-enoyl-ACP:NAD+ oxidoreductase (A-specific) (rxn05442_c), EC 1.3.1.0
   NADH + H+ + 11-methyl-trans-dodec-2-enoyl-ACP → NAD + 11-methyl-dodecanoyl-ACP  (cytosol)
   Genes: 1601_._5_._peg_._529

81. 11-methyl-dodecanoyl-ACP:malonyl-[acyl-carrier-protein] C-acyltransferase (decarboxylating) (rxn05400_c), EC 2.3.1.0
   Malonyl-acyl-carrierprotein- + 11-methyl-dodecanoyl-ACP → CO2 + ACP + 13-methyl-3-oxo-tetra-decanoyl-ACP  (cytosol)
   Genes: (1601_._5_._peg_._1246 or 1601_._5_._peg_._539) and 1601_._5_._peg_._535

82. 13-methyl-3-oxo-tetra-decanoyl-ACP:NADP+ oxidoreductase (rxn05401_c), EC 1.1.1.0
   NADPH + H+ + 13-methyl-3-oxo-tetra-decanoyl-ACP → NADP + 13-methyl-3-hydroxy-tetra-decanoyl-ACP  (cytosol)

83. 13-methyl-3-hydroxy-tetra-decanoyl-ACP hydro-lyase (rxn05402_c), EC 4.2.1.0
   13-methyl-3-hydroxy-tetra-decanoyl-ACP → H2O + 13-methyl-trans-tetra-dec-2-enoyl-ACP  (cytosol)

84. 13-methyl-trans-tetra-dec-2-enoyl-ACP:NAD+ oxidoreductase (A-specific) (rxn05443_c), EC 1.3.1.0
   NADH + H+ + 13-methyl-trans-tetra-dec-2-enoyl-ACP → NAD + 13-methyl-tetra-decanoyl-ACP  (cytosol)
   Genes: 1601_._5_._peg_._529

85. 13-methyl-tetra-decanoyl-ACP:malonyl-[acyl-carrier-protein] C-acyltransferase (decarboxylating) (rxn05404_c), EC 2.3.1.0
   Malonyl-acyl-carrierprotein- + 13-methyl-tetra-decanoyl-ACP → CO2 + ACP + 15-methyl-3-oxo-hexa-decanoyl-ACP  (cytosol)
   Genes: (1601_._5_._peg_._1246 or 1601_._5_._peg_._539) and 1601_._5_._peg_._535

86. 15-methyl-3-oxo-hexa-decanoyl-ACP:NADP+ oxidoreductase (rxn05405_c), EC 1.1.1.0
   NADPH + H+ + 15-methyl-3-oxo-hexa-decanoyl-ACP → NADP + 15-methyl-3-hydroxy-hexa-decanoyl-ACP  (cytosol)

87. 15-methyl-3-hydroxy-hexa-decanoyl-ACP hydro-lyase (rxn05406_c), EC 4.2.1.0
   15-methyl-3-hydroxy-hexa-decanoyl-ACP → H2O + 15-methyl-trans-hexa-dec-2-enoyl-ACP  (cytosol)

88. 15-methyl-trans-hexa-dec-2-enoyl-ACP:NAD+ oxidoreductase (A-specific) (rxn05444_c), EC 1.3.1.0
   NADH + H+ + 15-methyl-trans-hexa-dec-2-enoyl-ACP → NAD + 15-methyl-hexa-decanoyl-ACP  (cytosol)
   Genes: 1601_._5_._peg_._529

89. 4-methyl-3-oxo-hexanoyl-ACP:NADP+ oxidoreductase (rxn05360_c), EC 1.1.1.0
   NADPH + H+ + 4-methyl-3-oxo-hexanoyl-ACP → NADP + 4-methyl-3-hydroxy-hexanoyl-ACP  (cytosol)

90. 4-methyl-3-hydroxy-hexanoyl-ACP hydro-lyase (rxn05361_c), EC 4.2.1.0
   4-methyl-3-hydroxy-hexanoyl-ACP → H2O + 4-methyl-trans-hex-2-enoyl-ACP  (cytosol)

91. 4-methyl-trans-hex-2-enoyl-ACP:NAD+ oxidoreductase (A-specific) (rxn05433_c), EC 1.3.1.0
   NADH + H+ + 4-methyl-trans-hex-2-enoyl-ACP → NAD + 4-methyl-hexanoyl-ACP  (cytosol)
   Genes: 1601_._5_._peg_._529

92. 4-methyl-hexanoyl-ACP:malonyl-[acyl-carrier-protein] C-acyltransferase (decarboxylating) (rxn05363_c), EC 2.3.1.0
   Malonyl-acyl-carrierprotein- + 4-methyl-hexanoyl-ACP → CO2 + ACP + 6-methyl-3-oxo-octanoyl-ACP  (cytosol)
   Genes: (1601_._5_._peg_._1246 or 1601_._5_._peg_._539) and 1601_._5_._peg_._535

93. 6-methyl-3-oxo-octanoyl-ACP:NADP+ oxidoreductase (rxn05364_c), EC 1.1.1.0
   NADPH + H+ + 6-methyl-3-oxo-octanoyl-ACP → NADP + 6-methyl-3-hydroxy-octanoyl-ACP  (cytosol)

94. 6-methyl-3-hydroxy-octanoyl-ACP hydro-lyase (rxn05365_c), EC 4.2.1.0
   6-methyl-3-hydroxy-octanoyl-ACP → H2O + 6-methyl-trans-oct-2-enoyl-ACP  (cytosol)

95. 6-methyl-trans-oct-2-enoyl-ACP:NAD+ oxidoreductase (A-specific) (rxn05434_c), EC 1.3.1.0
   NADH + H+ + 6-methyl-trans-oct-2-enoyl-ACP → NAD + 6-methyl-octanoyl-ACP  (cytosol)
   Genes: 1601_._5_._peg_._529

96. 6-methyl-octanoyl-ACP:malonyl-[acyl-carrier-protein] C-acyltransferase (decarboxylating) (rxn05367_c), EC 2.3.1.0
   Malonyl-acyl-carrierprotein- + 6-methyl-octanoyl-ACP → CO2 + ACP + 8-methyl-3-oxo-decanoyl-ACP  (cytosol)
   Genes: (1601_._5_._peg_._1246 or 1601_._5_._peg_._539) and 1601_._5_._peg_._535

97. 8-methyl-3-oxo-decanoyl-ACP:NADP+ oxidoreductase (rxn05368_c), EC 1.1.1.0
   NADPH + H+ + 8-methyl-3-oxo-decanoyl-ACP → NADP + 8-methyl-3-hydroxy-decanoyl-ACP  (cytosol)

98. 8-methyl-3-hydroxy-decanoyl-ACP hydro-lyase (rxn05369_c), EC 4.2.1.0
   8-methyl-3-hydroxy-decanoyl-ACP → H2O + 8-methyl-trans-dec-2-enoyl-ACP  (cytosol)

99. 8-methyl-trans-dec-2-enoyl-ACP:NAD+ oxidoreductase (A-specific) (rxn05435_c), EC 1.3.1.0
   NADH + H+ + 8-methyl-trans-dec-2-enoyl-ACP → NAD + 8-methyl-decanoyl-ACP  (cytosol)
   Genes: 1601_._5_._peg_._529

100. 8-methyl-decanoyl-ACP:malonyl-[acyl-carrier-protein] C-acyltransferase (decarboxylating) (rxn05371_c), EC 2.3.1.0
   Malonyl-acyl-carrierprotein- + 8-methyl-decanoyl-ACP → CO2 + ACP + 10-methyl-3-oxo-dodecanoyl-ACP  (cytosol)
   Genes: (1601_._5_._peg_._1246 or 1601_._5_._peg_._539) and 1601_._5_._peg_._535

101. 10-methyl-3-oxo-dodecanoyl-ACP:NADP+ oxidoreductase (rxn05372_c), EC 1.1.1.0
   NADPH + H+ + 10-methyl-3-oxo-dodecanoyl-ACP → NADP + 10-methyl-3-hydroxy-dodecanoyl-ACP  (cytosol)

102. 10-methyl-3-hydroxy-dodecanoyl-ACP hydro-lyase (rxn05373_c), EC 4.2.1.0
   10-methyl-3-hydroxy-dodecanoyl-ACP → H2O + 10-methyl-trans-dodec-2-enoyl-ACP  (cytosol)

103. 10-methyl-trans-dodec-2-enoyl-ACP:NAD+ oxidoreductase (A-specific) (rxn05436_c), EC 1.3.1.0
   NADH + H+ + 10-methyl-trans-dodec-2-enoyl-ACP → NAD + 10-methyl-dodecanoyl-ACP  (cytosol)
   Genes: 1601_._5_._peg_._529

104. 10-methyl-dodecanoyl-ACP:malonyl-[acyl-carrier-protein] C-acyltransferase (decarboxylating) (rxn05375_c), EC 2.3.1.0
   Malonyl-acyl-carrierprotein- + 10-methyl-dodecanoyl-ACP → CO2 + ACP + 12-methyl-3-oxo-tetra-decanoyl-ACP  (cytosol)
   Genes: (1601_._5_._peg_._1246 or 1601_._5_._peg_._539) and 1601_._5_._peg_._535

105. 12-methyl-3-oxo-tetra-decanoyl-ACP:NADP+ oxidoreductase (rxn05376_c), EC 1.1.1.0
   NADPH + H+ + 12-methyl-3-oxo-tetra-decanoyl-ACP → NADP + 12-methyl-3-hydroxy-tetra-decanoyl-ACP  (cytosol)

106. 12-methyl-3-hydroxy-tetra-decanoyl-ACP hydro-lyase (rxn05377_c), EC 4.2.1.0
   12-methyl-3-hydroxy-tetra-decanoyl-ACP → H2O + 12-methyl-trans-tetra-dec-2-enoyl-ACP  (cytosol)

107. 12-methyl-trans-tetra-dec-2-enoyl-ACP:NAD+ oxidoreductase (A-specific) (rxn05437_c), EC 1.3.1.0
   NADH + H+ + 12-methyl-trans-tetra-dec-2-enoyl-ACP → NAD + 12-methyl-tetra-decanoyl-ACP  (cytosol)
   Genes: 1601_._5_._peg_._529

108. 12-methyl-tetra-decanoyl-ACP:malonyl-[acyl-carrier-protein] C-acyltransferase (decarboxylating) (rxn05379_c), EC 2.3.1.0
   Malonyl-acyl-carrierprotein- + 12-methyl-tetra-decanoyl-ACP → CO2 + ACP + 14-methyl-3-oxo-hexa-decanoyl-ACP  (cytosol)
   Genes: (1601_._5_._peg_._1246 or 1601_._5_._peg_._539) and 1601_._5_._peg_._535

109. 14-methyl-3-oxo-hexa-decanoyl-ACP:NADP+ oxidoreductase (rxn05380_c), EC 1.1.1.0
   NADPH + H+ + 14-methyl-3-oxo-hexa-decanoyl-ACP → NADP + 14-methyl-3-hydroxy-hexa-decanoyl-ACP  (cytosol)

110. 14-methyl-3-hydroxy-hexa-decanoyl-ACP hydro-lyase (rxn05381_c), EC 4.2.1.0
   14-methyl-3-hydroxy-hexa-decanoyl-ACP → H2O + 14-methyl-trans-hexa-dec-2-enoyl-ACP  (cytosol)

111. 14-methyl-trans-hexa-dec-2-enoyl-ACP:NAD+ oxidoreductase (A-specific) (rxn05438_c), EC 1.3.1.0
   NADH + H+ + 14-methyl-trans-hexa-dec-2-enoyl-ACP → NAD + 14-methyl-hexa-decanoyl-ACP  (cytosol)
   Genes: 1601_._5_._peg_._529

112. DNA replication (rxn13783_c)
   → DNA replication  (cytosol)
   Genes: 1601_._5_._peg_._1094 and 1601_._5_._peg_._1100 and 1601_._5_._peg_._1701 and 1601_._5_._peg_._1702 and 1601_._5_._peg_._1710 and 1601_._5_._peg_._1742 and 1601_._5_._peg_._1743 and 1601_._5_._peg_._1762 and 1601_._5_._peg_._1807 and 1601_._5_._peg_._1998 and 1601_._5_._peg_._279 and 1601_._5_._peg_._480 and 1601_._5_._peg_._584 and 1601_._5_._peg_._599 and 1601_._5_._peg_._906 and 1601_._5_._peg_._908 and 1601_._5_._peg_._909 and 1601_._5_._peg_._912 and 1601_._5_._peg_._913

113. O-Succinylbenzoyl-CoA 1,4-dihydroxy-2-naphthoate-lyase (rxn02898_c), EC 4.1.3.36
   Succinylbenzoyl-CoA → CoA + 1-4-Dihydroxy-2-naphthoate  (cytosol)
   Genes: 1601_._5_._peg_._827

114. ATP:D-ribose-5-phosphate 1-phosphotransferase (rxn00771_c), EC 2.7.1.18
   ATP + H+ + ribose-5-phosphate ⇌ ADP + Ribose 1,5-bisphosphate  (cytosol)
   Genes: 1601_._5_._peg_._1455

115. rxn03463 (rxn03463_c), EC 2.4.99.8
   CMP-N-acetylneuraminate + GT1a ⇌ CMP + H+ + GQ1  (cytosol)
   Genes: 1601_._5_._peg_._1968

116. Lactose galactohydrolase (rxn00816_c), EC 3.2.1.108, 3.2.1.23
   H2O + LACT ⇌ D-Glucose + Galactose  (cytosol)
   Genes: (1601_._5_._peg_._1425 or 1601_._5_._peg_._863) or (1601_._5_._peg_._1425 or 1601_._5_._peg_._863)

117. Maltodextrin glucosidase (maltopentaose) (rxn08934_c)
   H2O + Maltopentaose ⇌ D-Glucose + Maltotetraose  (cytosol)
   Genes: 1601_._5_._peg_._1178

118. Maltodextrin glucosidase (maltohexaose) (rxn08935_c)
   H2O + Maltohexaose ⇌ D-Glucose + Maltopentaose  (cytosol)
   Genes: 1601_._5_._peg_._1178

119. Maltodextrin glucosidase (maltotetraose) (rxn08933_c)
   H2O + Maltotetraose ⇌ D-Glucose + Amylotriose  (cytosol)
   Genes: 1601_._5_._peg_._1178

120. D-glucose aldose-ketose-isomerase (rxn00223_c), EC 5.3.1.5
   D-Glucose ⇌ D-Fructose  (cytosol)
   Genes: 1601_._5_._peg_._164

121. ATP:D-fructose 6-phosphotransferase (rxn00547_c), EC 2.7.1.1, 2.7.1.4
   ATP + D-Fructose ⇌ ADP + H+ + D-fructose-6-phosphate  (cytosol)
   Genes: 1601_._5_._peg_._1006

122. ITP:D-fructose-6-phosphate 1-phosphotransferase (rxn00557_c), EC 2.7.1.11
   ITP + D-fructose-6-phosphate ⇌ H+ + IDP + D-fructose-1,6-bisphosphate  (cytosol)
   Genes: 1601_._5_._peg_._1352 or 1601_._5_._peg_._779

123. UTP:D-fructose-6-phosphate 1-phosphotransferase (rxn00556_c), EC 2.7.1.11
   UTP + D-fructose-6-phosphate ⇌ UDP + H+ + D-fructose-1,6-bisphosphate  (cytosol)
   Genes: 1601_._5_._peg_._1352 or 1601_._5_._peg_._779

124. ADP:D-fructose-6-phosphate 1-phosphotransferase (rxn04043_c), EC 2.7.1.146
   ADP + D-fructose-6-phosphate ⇌ AMP + 2 H+ + D-fructose-1,6-bisphosphate  (cytosol)
   Genes: 1601_._5_._peg_._1383 or 1601_._5_._peg_._145

125. CTP:D-fructose-6-phosphate 1-phosphotransferase (rxn00554_c), EC 2.7.1.11
   CTP + D-fructose-6-phosphate ⇌ H+ + CDP + D-fructose-1,6-bisphosphate  (cytosol)
   Genes: 1601_._5_._peg_._1352 or 1601_._5_._peg_._779

126. D-Mannitol-1-phosphate:NAD+ 5-oxidoreductase (rxn00546_c), EC 1.1.1.17
   NAD + D-mannitol-1-phosphate ⇌ NADH + H+ + D-fructose-6-phosphate  (cytosol)
   Genes: 1601_._5_._peg_._930 or 1601_._5_._peg_._930

127. D-mannose-6-phosphate aldose-ketose-isomerase (rxn00559_c), EC 5.3.1.8
   D-mannose-6-phosphate ⇌ D-fructose-6-phosphate  (cytosol)
   Genes: 1601_._5_._peg_._1236 or 1601_._5_._peg_._1450

128. D-glucose-6-phosphate aldose-ketose-isomerase (rxn00558_c), EC 5.3.1.9
   D-glucose-6-phosphate ⇌ D-fructose-6-phosphate  (cytosol)
   Genes: 1601_._5_._peg_._164

129. beta-D-fructose-2,6-bisphosphate 2-phosphohydrolase (rxn00550_c), EC 3.1.3.46
   H2O + D-Fructose 2,6-bisphosphate ⇌ Phosphate + 2 H+ + D-fructose-6-phosphate  (cytosol)
   Genes: 1601_._5_._peg_._796

130. Maltodextrin glucosidase (maltoheptaose) (rxn08936_c)
   H2O + Maltoheptaose ⇌ D-Glucose + Maltohexaose  (cytosol)
   Genes: 1601_._5_._peg_._1178

131. Gal-beta1->3GalNAc-beta1->4Gal-beta1->4Glc-beta1->1'Cer galactohydrolase (rxn03462_c), EC 3.2.1.23
   H2O + GA1 ⇌ Galactose + GA2  (cytosol)
   Genes: 1601_._5_._peg_._1425 or 1601_._5_._peg_._863

132. ATP:nucleoside-phosphate phosphotransferase (rxn05814_c), EC 2.7.4.4
   ATP + Nucleoside phosphate ⇌ ADP + NDP  (cytosol)
   Genes: 1601_._5_._peg_._602

133. myristoyl-lipoteichoic acid synthesis (n=24), unlinked, D-alanine substituted (rxn10317_c)
   24 ATP + 24 D-Alanine + Myristoyllipoteichoic acid (n=24), linked, unsubstituted → 24 PPi + 24 AMP + 50 H+ + Myristoyllipoteichoic acid (n=24), linked, D-alanine substituted  (cytosol)
   Genes: 1601_._5_._peg_._630

134. diacylglycerol kinase (n-C14:1) (rxn08296_c), EC 2.7.1.107
   ATP + 1,2-Diacyl-sn-glycerol ditetradec-7-enoyl ⇌ ADP + 1,2-ditetradec-7-enoyl-sn-glycerol 3-phosphate  (cytosol)
   Genes: 1601_._5_._peg_._1657

135. CDP-diacylglycerol synthetase (n-C14:1) (rxn08308_c), EC 2.7.7.41
   CTP + 1,2-ditetradec-7-enoyl-sn-glycerol 3-phosphate ⇌ PPi + H+ + CDP-1,2-ditetradec-7-enoylglycerol  (cytosol)
   Genes: 1601_._5_._peg_._570

136. Phosphatidylglycerol synthase (n-C14:1) (rxn09110_c), EC 2.7.8.5
   Glycerol-3-phosphate + CDP-1,2-ditetradec-7-enoylglycerol ⇌ CMP + Phosphatidylglycerophosphate ditetradec-7-enoyl  (cytosol)
   Genes: 1601_._5_._peg_._639

137. O3-acetyl-L-serine:thiosulfate 2-amino-2-carboxyethyltransferase (reducing, L-cysteine-forming) (rxn05733_c), EC 2.5.1.47, 2.5.1.49
   H2S2O3 + O-Acetyl-L-serine + trdrd → Acetate + H+ + Sulfite + L-Cysteine + trdox  (cytosol)
   Genes: 1601_._5_._peg_._711

138. NADH dehydrogenase (menaquinone-8 & 0 protons) (rxn08971_c), EC 1.6.5.3
   NADH + H+ + Menaquinone 8 → NAD + Menaquinol 8  (cytosol)
   Genes: 1601_._5_._peg_._1002 or 1601_._5_._peg_._1436 or 1601_._5_._peg_._819